Streptomycin biosynthesis in Desulfovibrio legallii
Subsystem of 571438.0 (lanl/friendlyNets), a genome-scale metabolic model of Desulfovibrio legallii. It holds 6 reactions and 7 genes.
The model file names no subsystems; reactions are grouped by the subsystem or pathway that their identifiers have in BiGG, VMH, KEGG or MetaCyc, so a group may be only a fragment of its pathway.

reaction | equation | compartment | EC | gene rule | PMID
dTTP:alpha-D-glucose-1-phosphate thymidylyltransferase | Glucose-1-phosphate + TTP => PPi + dTDPglucose | cytosol | 2.7.7.24 | SDF91991.1 | -
dTDPglucose 4,6-hydro-lyase | dTDPglucose => H2O + dTDP-4-oxo-6-deoxy-D-glucose | cytosol | 4.2.1.46 | SDF91966.1 | -
dTDP-4-dehydro-6-deoxy-D-glucose 3,5-epimerase | dTDP-4-oxo-6-deoxy-D-glucose <=> dTDP-4-oxo-L-rhamnose | cytosol | 5.1.3.13 | SDF72580.1 or SDF92028.1 | -
dTDP-6-deoxy-L-mannose:NADP+ 4-oxidoreductase | dTDP-rhamnose + NADP <=> NADPH + H+ + dTDP-4-oxo-L-rhamnose | cytosol | 1.1.1.133 | SDF48120.1 | -
1D-myo-Inositol 3-phosphate phosphohydrolase | Inositol 3-phosphate + H2O => Phosphate + L-Inositol | cytosol | 3.1.3.25 | SDF37616.1 | -
ATP:D-glucose 6-phosphotransferase | ATP + D-Glucose => ADP + H+ + D-glucose-6-phosphate | cytosol | 2.7.1.1, 2.7.1.2 | SDF17785.1 | -

Genes: SDF72580.1, SDF92028.1, SDF91966.1, SDF91991.1, SDF37616.1, SDF17785.1, SDF48120.1